One subsystem of EMBL GEMs Ruminococcus gnavus AGR2154, a genome-scale metabolic model of Ruminococcus gnavus AGR2154: 3 reactions and 1 gene.
The model file names no subsystems; reactions are grouped by the subsystem or pathway that their identifiers have in BiGG, VMH, KEGG or MetaCyc, so a group may be only a fragment of its pathway.

reaction | equation | compartment | EC | gene rule | PMID
Carbamate kinase | ATP + CO2 + Ammonium ⇌ ADP + Carbamoyl phosphate + 2 H+ | cytosol | 2.7.2.2 | WP_044930086.1 | -
Nitrite Reductase (Ubiquinole-8, periplasm) | 3 Ubiquinol-8 [cytosol] + 2 H+ [periplasm] + Nitrite [periplasm] → 3 Ubiquinone-8 [cytosol] + 2 H2O [periplasm] + Ammonium [periplasm] | several | - | - | -
Nitrite Reductase (Menaquinole-8, periplasm) | 3 Menaquinol 8 [cytosol] + 2 H+ [periplasm] + Nitrite [periplasm] → 3 Menaquinone 8 [cytosol] + 2 H2O [periplasm] + Ammonium [periplasm] | several | - | - | -

Subsystem: Nitrogen metabolism